target_model_Cluster04_nrps (kaist-sbml/gem): Cysteine Metabolism
Organism: an organism or community that the file does not name
11 reactions and 24 genes.

1. alanyl aminopeptidase (cys-gly), EC 3.4.11.1, 3.4.11.2, 3.4.11.23
   H2O + Cys-Gly -> L-Cysteine + Glycine  (cytoplasm)
   Genes: SAP1_RS27910 or SAP1_RS19560 or SAP1_RS32060 or SAP1_RS27990 or SAP1_RS27910 or SAP1_RS19560 or SAP1_RS32060 or SAP1_RS27990

2. Cysteine Desulfhydrase, EC 4.4.1.1, 4.4.1.28, 4.4.1.8
   H2O + L-Cysteine -> Hydrogen sulfide + Pyruvate + Ammonium  (cytoplasm)
   Genes: SCO0435 or SCO0731 or SAP1_RS22170 or SAP1_RS17170

3. cysteine synthase, EC 2.5.1.47, 2.5.1.65
   O-Acetyl-L-serine + Hydrogen sulfide -> L-Cysteine + Acetate + H+  (cytoplasm)
   Genes: SCO0992 or SAP1_RS07670

4. cystathionine beta-synthase, EC 4.2.1.22
   L-Homocysteine + L-Serine -> H2O + L-Cystathionine  (cytoplasm)
   Genes: SAP1_RS18200 or SAP1_RS18895 or SAP1_RS26715 or SAP1_RS29055

5. cystathionine g-lyase, EC 4.4.1.1
   L-Cystathionine + H2O -> 2-Oxobutanoate + Ammonium + L-Cysteine  (cytoplasm)
   Genes: SAP1_RS22170 or SAP1_RS17170

6. Sulfate adenyltransferase, EC 2.7.7.4
   ATP + GTP + H2O + Sulfate -> Phosphate + Adenosine 5'-phosphosulfate + GDP + Diphosphate  (cytoplasm)
   Genes: SAP1_RS12140 and SAP1_RS11230 and SAP1_RS12135

7. adenylyl-sulfate kinase, EC 2.7.1.25
   Adenosine 5'-phosphosulfate + ATP -> H+ + 3'-Phosphoadenylyl sulfate + ADP  (cytoplasm)
   Genes: SAP1_RS11225 or SAP1_RS12130

8. phosphoadenylyl-sulfate reductase (thioredoxin), EC 1.8.4.8
   Reduced thioredoxin + 3'-Phosphoadenylyl sulfate -> Adenosine 3',5'-bisphosphate + 2 H+ + Sulfite + Oxidized thioredoxin  (cytoplasm)
   Genes: (SAP1_RS37830 and SAP1_RS11220) or SAP1_RS22335 or SAP1_RS14660 or SAP1_RS22335 or SAP1_RS14660

9. 3',5'-bisphosphate nucleotidase, EC 3.1.3.7, 3.1.3.97
   H2O + Adenosine 3',5'-bisphosphate -> Phosphate + AMP  (cytoplasm)

10. sulfite reductase (NADPH2)
   5 H+ + Sulfite + 3 Nicotinamide adenine dinucleotide phosphate - reduced -> 3 Nicotinamide adenine dinucleotide phosphate + 3 H2O + Hydrogen sulfide  (cytoplasm)
   Genes: SAP1_RS11210

11. phosphoadenylyl-sulfate reductase (mycothiol)
   2 mycothiol (reduced) + 3'-Phosphoadenylyl sulfate -> 2 H+ + Adenosine 3',5'-bisphosphate + Sulfite + mycothiol (oxidized - dimer)  (cytoplasm)
   Genes: SAP1_RS11220